Pathway: Bacterial chemotaxis - Yersinia pestis Z176003
KEGG pathway ypz02030
Organism: Yersinia pestis Z176003 (Prokaryotes > Bacteria > Enterobacteria > Yersinia)
Genes are placed on KEGG's reference pathway by orthology. The organism may not use every step.
Class: Cellular Processes > Cell motility

Interactions and regulation (reference wiring, genes placed by orthology)
- Key: -> activation, -| inhibition, => induced expression, =| repressed expression, --- binding, -+- dissociation, ..> indirect effect, -/- lost interaction, ... state change.
- YPZ3_2033 [cheA] -> cheY; cheB (phosphorylation)
- cheB -> tsr2 group (tsr2, cheD, tar, tap, YPZ3_2157 [mcp], YPZ3_0903 [tsr], YPZ3_2039 [trg], YPZ3_2040 [trg]); YPZ3_2049 [aer] (demethylation, inhibition)
- YPZ3_2049 [aer] -> the complex of cheW + YPZ3_2033 [cheA]
- tsr2 group -> the complex of cheW + YPZ3_2033 [cheA]
- cheY ..> the complex of fliN/YPZ3_1901 [fliN] + fliM/YPZ3_0665 [fliM] + fliG/YPZ3_0669 [fliG]
- the complex of fliN/YPZ3_1901 [fliN] + fliM/YPZ3_0665 [fliM] + fliG/YPZ3_0669 [fliG] ..> the complex of motA + motB
- cheR -> tsr2 group; YPZ3_2049 [aer] (methylation, inhibition)
- cheZ -| cheY (dephosphorylation)
- fliN/YPZ3_1901 [fliN] -| cheY (dephosphorylation)
- Maltose -> malE
- malE -> tar
- tar -> the complex of cheW + YPZ3_2033 [cheA]
- D-Ribose -> rbsB/YPZ3_0769 [rbsB]/YPZ3_2202 [rbsB]
- rbsB/YPZ3_0769 [rbsB]/YPZ3_2202 [rbsB] -> YPZ3_2039 [trg]/YPZ3_2040 [trg]
- YPZ3_2039 [trg]/YPZ3_2040 [trg] -> the complex of cheW + YPZ3_2033 [cheA]
- D-Galactose -> YPZ3_1374 [mglB]
- YPZ3_1374 [mglB] -> YPZ3_2039 [trg]/YPZ3_2040 [trg]
- Dipeptide -> dppA
- dppA -> tap
- tap -> the complex of cheW + YPZ3_2033 [cheA]
- Serine -> cheD/YPZ3_0903 [tsr]
- cheD/YPZ3_0903 [tsr] -> the complex of cheW + YPZ3_2033 [cheA]
- L-Aspartate -> tar

Genes
- tsr2 (YPZ3_1131): putative methyl-accepting chemotaxis protein [K03406]
- YPZ3_2157: chemotactic transducer [K03406]
- YPZ3_0903: methyl-accepting chemotaxis protein [K05874]
- cheD (YPZ3_2024): methyl-accepting chemotaxis protein [K05874]
- tar (YPZ3_3484): methyl-accepting chemotaxis protein II [K05875]
- YPZ3_2039: hypothetical protein [K05876]
- YPZ3_2040: methyl-accepting chemotaxis protein III (MCP-III) [K05876]
- tap (YPZ3_2023): methyl-accepting chemotaxis protein IV, peptide sensor receptor [K05877]
- YPZ3_2049: putative methyl-accepting chemotaxis protein [K03776]
- malE (YPZ3_3274): periplasmic maltose-binding protein [K10108]
- YPZ3_0769: putative sugar ABC transporter periplasmic binding protein [K10439]
- rbsB (YPZ3_2143): sugar binding protein precursor [K10439]
- YPZ3_2202: sugar-binding transport protein [K10439]
- YPZ3_1374: galactose-binding protein [K10540]
- dppA (YPZ3_2164): periplasmic dipeptide transport protein [K12368]
- YPZ3_2033: chemotaxis protein CheA [K03407; EC 2.7.13.3]
- cheW (YPZ3_2032): chemotaxis protein CheW [K03408]
- cheY (YPZ3_2020): chemotaxis protein CheY [K03413]
- cheZ (YPZ3_2019): chemotaxis protein CheZ [K03414]
- cheB (YPZ3_2021): chemotaxis-specific methylesterase [K03412; EC 3.1.1.61, 3.5.1.44]
- cheR (YPZ3_2022): chemotaxis protein methyltransferase [K00575; EC 2.1.1.80]
- YPZ3_0669: flagellar motor protein [K02410]
- fliG (YPZ3_1894): flagellar motor protein [K02410]
- YPZ3_0665: hypothetical protein [K02416]
- fliM (YPZ3_1900): flagellar motor switch protein [K02416]
- fliN (YPZ3_0664): flagellar switch protein [K02417]
- YPZ3_1901: flagellar motor switch protein FliN [K02417]
- motA (YPZ3_0698): flagellar motor protein [K02556]
- motA (YPZ3_2035): flagellar motor protein [K02556]
- motB (YPZ3_0699): flagellar motor protein [K02557]
- motB (YPZ3_2034): flagellar motor protein [K02557]
